Histidine Biosynthesis (SMP0403864)

Organism: Escherichia coli O103:H2 str. 12009
Category: Metabolite Pathway / Metabolic
Propagated by homology from SMP0000830

Summary:
Histidine biosynthesis starts with a product of PRPP biosynthesis pathway, phosphoribosyl pyrophosphate which interacts with a hydrogen ion through an ATP phosphoribosyltransferase resulting in an pyrophosphate and a phosphoribosyl-ATP. The phosphoribosyl-ATP interacts with water through a phosphoribosyl-AMP cyclohydrolase / phosphoribosyl-ATP pyrophosphatase resulting in the release of pyrophosphate, hydrogen ion and a phosphoribosyl-AMP. The same enzyme proceeds to interact with phosphoribosyl-AMP and water resulting in a 1-(5'-Phosphoribosyl)-5-amino-4-imidazolecarboxamide. The product is then isomerized by a N-(5'-phospho-L-ribosyl-formimino)-5-amino-1-(5'-phosphoribosyl)-4-imidazolecarboxamide isomerase resulting in a PhosphoribosylformiminoAICAR-phosphate, which reacts with L-glutamine through an imidazole glycerol phosphate synthase resulting in a L-glutamic acid, hydrogen ion, 5-aminoimidazole-4-carboxamide and a D-erythro-imidazole-glycerol-phosphate. D-erythro-imidazole-glycerol-phosphate reacts with a imidazoleglycerol-phosphate dehydratase / histidinol-phosphatase, dehydrating the compound and resulting in a imidazole acetol-phosphate. Next, imidazole acetol-phosphate reacts with L-glutamic acid through a histidinol-phosphate aminotransferase, releasing oxoglutaric acid and L-histidinol-phosphate. The latter compound interacts with water and a imidazoleglycerol-phosphate dehydratase / histidinol-phosphatase resulting in L-histidinol and phosphate. L-histidinol interacts with a NAD-driven histidinol dehydrogenase resulting in a Histidinal. Histidinal in turn reacts with water in a NAD driven histidinal dehydrogenase resulting in L-Histidine. L-Histidine then represses ATP phosphoribosyltransferase, regulation its own biosynthesis.

References:
PMID 3062174, PMID 8201624, PMID 9097040, PMID 3018428, PMID 9278503, PMID 3007936, PMID 2999081